Drug metabolism - other enzymes in Staphylococcus lugdunensis HKU09-01
Subsystem of 698737.3 (emmamglass/PATHGENN), a genome-scale metabolic model of Staphylococcus lugdunensis HKU09-01. It holds 10 reactions and 11 genes.
The model file names no subsystems; reactions are grouped by the subsystem or pathway that their identifiers have in BiGG, VMH, KEGG or MetaCyc, so a group may be only a fragment of its pathway.
Gene identifiers with a prefix, such as adi:B5T_00427, appear to be sequence matches in KEGG and can belong to other species.

1. acetyl-CoA:acetylhydrazine N-acetyltransferase, EC 2.3.1.5
   Acetylhydrazine + Acetyl-CoA → Diacetylhydrazine + CoA  (cytosol)
   Genes: adi:B5T_00427

2. acetyl-CoA: isoniazid N-acetyltransferase, EC 2.3.1.5
   Isoniazid + Acetyl-CoA → N-Acetylisoniazid + CoA  (cytosol)
   Genes: adi:B5T_00427

3. 5'-deoxy-5-fluorocytidine aminohydrolase, EC 3.5.4.5
   5'-Deoxy-5-fluorocytidine + H2O + H+ ⇌ Doxifluridine + NH3  (cytosol)
   Genes: slg:SLGD_01347

4. 6-Methylthiopurine 5'-Monophosphate Ribonucleotide:Diphosphate Phospho-D-Ribosyltransferase, EC 2.4.2.8
   6-Methylmercaptopurine + PRPP ⇌ 6-Methylthioinosine-5'-monophosphate + PPi + H+  (cytosol)
   Genes: slg:SLGD_02398

5. 6-Thioinosine 5'-Monophosphate:Diphosphate Phospho-D-Ribosyltransferase, EC 2.4.2.8
   Mercaptopurine + PRPP ⇌ 6-Thioinosine 5'-monophosphate + PPi + H+  (cytosol)
   Genes: slg:SLGD_02398

6. 6-thioinosine 5'-monophosphate:NAD+ oxidoreductase, EC 1.1.1.205
   6-Thioinosine 5'-monophosphate + H2O + NAD ⇌ 6-Thioxanthine 5'-monophosphate + NADH + H+  (cytosol)
   Genes: slg:SLGD_02472 or bun:Bun01g_01770 or cau:Caur_0616

7. 6-Thioxanthine 5'-Monophosphate:L-Glutamine Amido-Ligase (Amp-Forming), EC 6.3.5.2
   H2O + ATP + L-Glutamine + 6-Thioxanthine 5'-monophosphate ⇌ 6-Thioguanosine monophosphate + PPi + AMP + L-Glutamate + 3 H+  (cytosol)
   Genes: lsz:JCM16776_0247 or slg:SLGD_02471 or oai:OLEAN_C07390

8. 6-Thioguanosine Monophosphate:Diphosphate Phospho-D-Ribosyltransferase, EC 2.4.2.8
   Thioguanine + PRPP ⇌ PPi + H+ + 6-Thioguanosine monophosphate  (cytosol)
   Genes: slg:SLGD_02398

9. ATP:5-fluorouridine 5'-phosphotransferase, EC 2.7.1.48
   5-Fluorouridine + ATP ⇌ 5-Fluorouridine monophosphate + ADP + H+  (cytosol)
   Genes: slg:SLGD_01308

10. ATP:5-fluorodeoxyuridine 5'-phosphotransferase, EC 2.7.1.21
   Floxuridine + ATP ⇌ 5-Fluorodeoxyuridine monophosphate + ADP + H+  (cytosol)
   Genes: slg:SLGD_00905

Genes: slg:SLGD_02472, bun:Bun01g_01770, cau:Caur_0616, adi:B5T_00427, lsz:JCM16776_0247, slg:SLGD_02471, oai:OLEAN_C07390, slg:SLGD_01347, slg:SLGD_02398, slg:SLGD_01308, slg:SLGD_00905